Pathway: Degradation of aromatic compounds - Pogoniulus pusillus (red-fronted tinkerbird)
KEGG pathway ppus01220
Organism: Pogoniulus pusillus (red-fronted tinkerbird) (Eukaryotes > Animals > Birds > other Telluraves)
Genes are placed on KEGG's reference pathway by orthology. The organism may not use every step.
Only part of this genome's gene assignments is listed here.
Class: Pathway map

Reactions
  epsilon-Caprolactone => 6-Hydroxyhexanoic acid. epsilon-Caprolactone + H2O <=> 6-Hydroxyhexanoic acid (R03751, EC 3.1.1.17). Catalysed by gluconolactonase: 135175679.
  6-Hydroxyhexanoic acid => Adipate semialdehyde. 6-Hydroxyhexanoic acid + NADP+ <=> Adipate semialdehyde + NADPH + H+ (R05231, EC 1.1.1.2). Catalysed by alcohol dehydrogenase (NADP+): AKR1A1 (135177540).
  1-Hydroxymethylnaphthalene => 1-Naphthaldehyde. 1-Hydroxymethylnaphthalene + NAD+ <=> 1-Naphthaldehyde + NADH + H+ (R06917, EC 1.1.1.1). Catalysed by S-(hydroxymethyl)glutathione dehydrogenase / alcohol dehydrogenase: 135177969.
  (2-Naphthyl)methanol => 2-Naphthaldehyde. (2-Naphthyl)methanol + NAD+ <=> 2-Naphthaldehyde + NADH + H+ (R06927, EC 1.1.1.1). Catalysed by S-(hydroxymethyl)glutathione dehydrogenase / alcohol dehydrogenase: 135177969.
